C5-Branched dibasic acid metabolism - Salmonella enterica subsp. enterica serovar 4,[5],12:i:- 08-1736
KEGG pathway seen00660
Organism: Salmonella enterica subsp. enterica serovar 4,[5],12:i:- 08-1736 (Prokaryotes > Bacteria > Enterobacteria > Salmonella)
Genes are placed on KEGG's reference pathway by orthology. The organism may not use every step.
Class: Metabolism > Carbohydrate metabolism

Isoleucine biosynthesis, pyruvate => 2-oxobutanoate (module M00535, partly present):
1. Pyruvate => (R)-2-Methylmalate. Reaction R07399. No gene is listed for this step.
2. (R)-2-Methylmalate <=> 2-Methylmaleate. (R)-2-Methylmalate <=> 2-Methylmaleate + H2O (R03896, EC 4.2.1.35). Catalysed by 3-isopropylmalate/(R)-2-methylmalate dehydratase large subunit: SE451236_06570, SE451236_07665; 3-isopropylmalate/(R)-2-methylmalate dehydratase small subunit: leuD (SE451236_06565), leuD (SE451236_07670).
3. 2-Methylmaleate <=> D-erythro-3-Methylmalate. 2-Methylmaleate + H2O <=> D-erythro-3-Methylmalate (R03898, EC 4.2.1.35). Catalysed by 3-isopropylmalate/(R)-2-methylmalate dehydratase large subunit: SE451236_06570, SE451236_07665; 3-isopropylmalate/(R)-2-methylmalate dehydratase small subunit: leuD.
4. D-erythro-3-Methylmalate <=> 2-Oxobutanoate. 2-Oxobutanoate + CO2 + NADH + H+ <=> D-erythro-3-Methylmalate + NAD+ (R00994, EC 1.1.1.85). Catalysed by 3-isopropylmalate dehydrogenase: SE451236_06575.

Further reactions:
Pyruvate => (S)-2-Acetolactate. (S)-2-Acetolactate + CO2 <=> 2 Pyruvate (R00226, EC 2.2.1.6). Catalysed by acetolactate synthase I/II/III large subunit: SE451236_01390, SE451236_01930, SE451236_06590; acetolactate synthase I/III small subunit: SE451236_01935, ilvH (SE451236_06595); acetolactate synthase II small subunit: ilvM (SE451236_01385).
Itaconate <=> Itaconyl-CoA. ATP + Itaconate + CoA <=> ADP + Orthophosphate + Itaconyl-CoA (R02404, EC 6.2.1.5). Catalysed by succinyl-CoA synthetase alpha subunit: SE451236_09715; succinyl-CoA synthetase beta subunit: sucC (SE451236_09710).
Itaconyl-CoA <=> Itaconate. Succinyl-CoA + Itaconate <=> Succinate + Itaconyl-CoA (R02407, EC 2.8.3.-). Catalysed by itaconate CoA-transferase: SE451236_21705.
(3S)-Citramalyl-CoA <=> Pyruvate. (3S)-Citramalyl-CoA <=> Acetyl-CoA + Pyruvate (R00237, EC 4.1.3.25). Catalysed by (S)-citramalyl-CoA lyase: SE451236_21715.
(3S)-Citramalyl-CoA <=> Itaconyl-CoA. (3S)-Citramalyl-CoA <=> Itaconyl-CoA + H2O (R02491, EC 4.2.1.56). Catalysed by itaconyl-CoA hydratase: SE451236_21710.
